Geobacter metallireducens GS-15 (cnapy-org/metabolic-pathway-maps): Sulfur Metabolism
Organism: Geobacter metallireducens GS-15
4 reactions and 6 genes.

reaction | equation | compartment | EC | gene rule | PMID
SULR2pp: Sulfite reductase (menaquinol) periplasmic | 2 H+ [periplasm] + 3 Menaquinol 8 [cytosol] + Sulfite [periplasm] -> 3 H2O [periplasm] + Hydrogen sulfide [periplasm] + 3 Menaquinone 8 [cytosol] | several | - | (nrfA-1 and nrfH) or (nrfA-2 and nrfH) | -
SULR3: Sulfite reductase (ferredoxin dependent) | 3 Ferredoxin (reduced form 4:2) + 8 H+ + Sulfite -> 3 Ferredoxin (oxidized form 4:2) + 3 H2O + Hydrogen sulfide | cytosol | - | Gmet_2520 or (Gmet_1570 and Gmet_3222) | -
SULRi: Sulfite reductase (NADPH2) | 5 H+ + 3 NADPH + Sulfite -> 3 H2O + Hydrogen sulfide + 3 NADP+ | cytosol | - | Gmet_1570 and Gmet_3222 | -
SULRpp: Sulfite reductase (cytochrome) periplasmic | 8 H+ + 6 Periplasmic cytochromes c type - reduced + Sulfite -> 3 H2O + Hydrogen sulfide + 6 Periplasmic cytochromes c type oxidized | periplasm | - | nrfA-1 or nrfA-2 | -